iRno_heart (BonnieDougherty/Cardiotoxicity): Proteoglycan metabolism (part 1 of 2)
Organism: an organism or community that the file does not name
210 reactions and 92 genes.

1. RCR13368, EC 2.4.2.26
   [protein]-L-serine + UDP-xylose -> UDP + Xyl-L-Ser-[protein]  (endoplasmic reticulum)
   Genes: 64134 or 64133

2. RCR13411
   chondroitin sulfate A (GalNAc4S-GlcA) proteoglycan + H2O -> [protein]-L-serine + chondroitin sulfate A (GalNAc4S-GlcA), free chain  (compartment l)

3. RCR10896, EC 3.2.1.35, 3.2.1.52
   chondroitin sulfate A (GalNAc4S-GlcA), free chain + 2 H2O -> chondroitin sulfate A (GalNAc4S-GlcA), degradation product 2 + N-acetylgalactosamine + sulfate  (compartment l)
   Genes: 367166 or 294673 or 300757 or 300993 or 64468 or 500052 or 404783 or 100216475 or 117037

4. RCR10897, EC 3.2.1.31
   chondroitin sulfate A (GalNAc4S-GlcA), degradation product 2 + H2O -> chondroitin sulfate A (GalNAc4S-GlcA), degradation product 3 + glucuronate  (compartment l)
   Genes: 83504 or 24434
   Evidence: PMID 3468507, 3924735, 3987656

5. RCR13414, EC 3.1.6.12
   chondroitin sulfate A (GalNAc4S-GlcA), degradation product 3 + H2O -> chondroitin sulfate A (GalNAc4S-GlcA), degradation product 4 + sulfate  (compartment l)
   Genes: 25227

6. RCR13415, EC 3.2.1.35, 3.2.1.52
   chondroitin sulfate A (GalNAc4S-GlcA), degradation product 4 + H2O -> chondroitin sulfate A (GalNAc4S-GlcA), degradation product 5 + N-acetylgalactosamine  (compartment l)
   Genes: 367166 or 294673 or 300757 or 300993 or 64468 or 500052 or 404783 or 100216475 or 117037
   Evidence: PMID 10336991, 11707436, 12706724, 8993162

7. RCR13416
   chondroitin sulfate A (GalNAc4S-GlcA), degradation product 5 + 4 H2O -> D-xylose + 2 galactose + glucuronate + sulfate  (compartment l)

8. RCR13412, EC 3.1.6.12
   chondroitin sulfate A (GalNAc4S-GlcA), free chain + H2O -> chondroitin sulfate A (GalNAc4S-GlcA), degradation product 1 + sulfate  (compartment l)
   Genes: 25227

9. RCR13413, EC 3.2.1.52
   chondroitin sulfate A (GalNAc4S-GlcA), degradation product 1 + H2O -> chondroitin sulfate A (GalNAc4S-GlcA), degradation product 2 + N-acetylgalactosamine  (compartment l)
   Genes: 294673 or 300757 or 100216475
   Evidence: PMID 10336991, 11707436, 12706724, 8993162

10. RCR13417
   chondroitin sulfate B - dermatan sulfate (IdoA2S-GalNAc4S) proteoglycan + H2O -> [protein]-L-serine + chondroitin sulfate B - dermatan sulfate (IdoA2S-GalNAc4S), free chain  (compartment l)

11. RCR10898, EC 3.2.1.35, 3.2.1.52
   chondroitin sulfate B - dermatan sulfate (IdoA2S-GalNAc4S), free chain + 2 H2O -> chondroitin sulfate B - dermatan sulfate (IdoA2S-GalNAc4S), degradation product 2 + N-acetylgalactosamine + sulfate  (compartment l)
   Genes: 367166 or 294673 or 300757 or 300993 or 64468 or 500052 or 404783 or 100216475 or 117037

12. RCR13420, EC 3.1.6.13
   chondroitin sulfate B - dermatan sulfate (IdoA2S-GalNAc4S), degradation product 2 + H2O -> chondroitin sulfate B - dermatan sulfate (IdoA2S-GalNAc4S), degradation product 3 + sulfate  (compartment l)
   Genes: 363513

13. RCR13421, EC 3.2.1.76
   chondroitin sulfate B - dermatan sulfate (IdoA2S-GalNAc4S), degradation product 3 + H2O -> chondroitin sulfate A (GalNAc4S-GlcA), degradation product 3 + L-iduronic acid  (compartment l)
   Genes: 360904
   Evidence: PMID 1946389, 2470345

14. RCR13418, EC 3.1.6.12
   chondroitin sulfate B - dermatan sulfate (IdoA2S-GalNAc4S), free chain + H2O -> chondroitin sulfate B - dermatan sulfate (IdoA2S-GalNAc4S), degradation product 1 + sulfate  (compartment l)
   Genes: 25227

15. RCR13419, EC 3.2.1.52
   chondroitin sulfate B - dermatan sulfate (IdoA2S-GalNAc4S), degradation product 1 + H2O -> chondroitin sulfate B - dermatan sulfate (IdoA2S-GalNAc4S), degradation product 2 + N-acetylgalactosamine  (compartment l)
   Genes: 294673 or 300757 or 100216475
   Evidence: PMID 10336991, 11707436, 12706724, 8993162

16. RCR13422
   chondroitin sulfate C (GalNAc6S-GlcA) proteoglycan + H2O -> [protein]-L-serine + chondroitin sulfate C (GalNAc6S-GlcA), free chain  (compartment l)

17. RCR10899, EC 3.2.1.52
   chondroitin sulfate C (GalNAc6S-GlcA), free chain + 2 H2O -> chondroitin sulfate C (GalNAc6S-GlcA), degradation product 2 + N-acetylgalactosamine + sulfate  (compartment l)
   Genes: 294673 or 300757 or 100216475

18. RCR10900, EC 3.2.1.31
   chondroitin sulfate C (GalNAc6S-GlcA), degradation product 2 + H2O -> chondroitin sulfate C (GalNAc6S-GlcA), degradation product 3 + glucuronate  (compartment l)
   Genes: 83504 or 24434
   Evidence: PMID 3468507, 3924735, 3987656

19. RCR10901, EC 3.2.1.52
   chondroitin sulfate C (GalNAc6S-GlcA), degradation product 3 + 2 H2O -> chondroitin sulfate C (GalNAc6S-GlcA), degradation product 5 + N-acetylgalactosamine + sulfate  (compartment l)
   Genes: 294673 or 300757 or 100216475

20. RCR13427
   chondroitin sulfate C (GalNAc6S-GlcA), degradation product 5 + 4 H2O -> D-xylose + 2 galactose + glucuronate + sulfate  (compartment l)

21. RCR13428
   chondroitin sulfate D (GlcNAc6S-GlcA2S) proteoglycan + H2O -> [protein]-L-serine + chondroitin sulfate D (GlcNAc6S-GlcA2S), free chain  (compartment l)

22. RCR10902, EC 3.2.1.52
   chondroitin sulfate D (GlcNAc6S-GlcA2S), free chain + 2 H2O -> chondroitin sulfate D (GlcNAc6S-GlcA2S), degradation product 2 + N-acetylgalactosamine + sulfate  (compartment l)
   Genes: 294673 or 300757 or 100216475

23. RCR13431
   chondroitin sulfate D (GlcNAc6S-GlcA2S), degradation product 2 + H2O -> chondroitin sulfate D (GlcNAc6S-GlcA2S), degradation product 3 + sulfate  (compartment l)

24. RCR13432, EC 3.2.1.31
   chondroitin sulfate D (GlcNAc6S-GlcA2S), degradation product 3 + H2O -> chondroitin sulfate D (GlcNAc6S-GlcA2S), degradation product 4 + glucuronate  (compartment l)
   Genes: 83504 or 24434
   Evidence: PMID 3468507, 3924735, 3987656

25. RCR10903, EC 3.2.1.52
   chondroitin sulfate D (GlcNAc6S-GlcA2S), degradation product 4 + 2 H2O -> chondroitin sulfate D (GlcNAc6S-GlcA2S), degradation product 6 + N-acetylgalactosamine + sulfate  (compartment l)
   Genes: 294673 or 300757 or 100216475

26. RCR10904
   chondroitin sulfate D (GlcNAc6S-GlcA2S), degradation product 6 + H2O -> chondroitin sulfate C (GalNAc6S-GlcA), degradation product 5 + sulfate  (compartment l)

27. RCR13435
   chondroitin sulfate E (GalNAc4,6diS-GlcA) proteoglycan + H2O -> [protein]-L-serine + chondroitin sulfate E (GalNAc4,6diS-GlcA), free chain  (compartment l)

28. RCR10905, EC 3.2.1.35, 3.2.1.52
   chondroitin sulfate E (GalNAc4,6diS-GlcA), free chain + 3 H2O -> chondroitin sulfate E (GalNAc4,6diS-GlcA), degradation product 3 + N-acetylgalactosamine + 2 sulfate  (compartment l)
   Genes: 367166 or 294673 or 300757 or 300993 or 64468 or 500052 or 404783 or 100216475 or 117037

29. RCR10906, EC 3.2.1.31
   chondroitin sulfate E (GalNAc4,6diS-GlcA), degradation product 3 + H2O -> chondroitin sulfate E (GalNAc4,6diS-GlcA), degradation product 4 + glucuronate  (compartment l)
   Genes: 83504 or 24434
   Evidence: PMID 3468507, 3924735, 3987656

30. RCR10907, EC 3.2.1.52
   chondroitin sulfate E (GalNAc4,6diS-GlcA), degradation product 4 + 3 H2O -> chondroitin sulfate E (GalNAc4,6diS-GlcA), degradation product 7 + N-acetylgalactosamine + 2 sulfate  (compartment l)
   Genes: 294673 or 300757 or 100216475

31. RCR13442
   chondroitin sulfate E (GalNAc4,6diS-GlcA), degradation product 7 + 5 H2O -> D-xylose + 2 galactose + glucuronate + 2 sulfate  (compartment l)

32. RCR13439, EC 3.1.6.12
   chondroitin sulfate E (GalNAc4,6diS-GlcA), degradation product 4 + H2O -> chondroitin sulfate E (GalNAc4,6diS-GlcA), degradation product 5 + sulfate  (compartment l)
   Genes: 25227

33. RCR13440, EC 3.4.16.5, 3.2.1.35, 3.1.6.4, 3.2.1.23
   chondroitin sulfate E (GalNAc4,6diS-GlcA), degradation product 5 + H2O -> chondroitin sulfate E (GalNAc4,6diS-GlcA), degradation product 6 + sulfate  (compartment l)
   Genes: 292073 and 24591 and 316033 and 296370

34. RCR13441, EC 3.2.1.52
   chondroitin sulfate E (GalNAc4,6diS-GlcA), degradation product 6 + H2O -> chondroitin sulfate E (GalNAc4,6diS-GlcA), degradation product 7 + N-acetylgalactosamine  (compartment l)
   Genes: 294673 or 300757 or 100216475
   Evidence: PMID 10336991, 11707436, 12706724, 8993162

35. RCR13436, EC 3.1.6.12
   chondroitin sulfate E (GalNAc4,6diS-GlcA), free chain + H2O -> chondroitin sulfate E (GalNAc4,6diS-GlcA), degradation product 1 + sulfate  (compartment l)
   Genes: 25227

36. RCR13437, EC 3.1.6.4, 3.2.1.18, 3.2.1.23, 3.4.16.5
   chondroitin sulfate E (GalNAc4,6diS-GlcA), degradation product 1 + H2O -> chondroitin sulfate E (GalNAc4,6diS-GlcA), degradation product 2 + sulfate  (compartment l)
   Genes: 292073 and 24591 and 316033 and 296370

37. RCR13438, EC 3.2.1.52
   chondroitin sulfate E (GalNAc4,6diS-GlcA), degradation product 2 + H2O -> chondroitin sulfate E (GalNAc4,6diS-GlcA), degradation product 3 + N-acetylgalactosamine  (compartment l)
   Genes: 294673 or 300757 or 100216475
   Evidence: PMID 10336991, 11707436, 12706724, 8993162

38. RCR13443, EC 3.2.1.166
   H2O + heparan sulfate proteoglycan -> [protein]-L-serine + heparan sulfate, free chain  (compartment l)
   Genes: 64537 or 368128

39. RCR13444, EC 3.1.6.14
   H2O + heparan sulfate, free chain -> heparan sulfate, degradation product 1 + sulfate  (compartment l)
   Genes: 299825 or 100909505

40. RCR13445, EC 3.10.1.1
   H2O + heparan sulfate, degradation product 1 -> heparan sulfate, degradation product 2 + sulfate  (compartment l)
   Genes: 688293

41. RCR20506, EC 2.3.1.78
   acetyl-CoA [cytosol] + heparan sulfate, degradation product 2 [compartment l] -> CoA [cytosol] + heparan sulfate, degradation product 3 [compartment l]
   Genes: 361165
   Evidence: PMID 3733705

42. RCR13446, EC 3.2.1.50
   H2O + heparan sulfate, degradation product 3 -> heparan sulfate, degradation product 4 + N-acetylglucosamine  (compartment l)
   Genes: 360630
   Evidence: PMID 1783617, 8776591, 8993162

43. RCR13447, EC 3.2.1.76
   H2O + heparan sulfate, degradation product 4 -> heparan sulfate, degradation product 5 + L-iduronic acid  (compartment l)
   Genes: 360904
   Evidence: PMID 1946389, 2470345

44. RCR13448, EC 3.1.6.14
   H2O + heparan sulfate, degradation product 5 -> heparan sulfate, degradation product 6 + sulfate  (compartment l)
   Genes: 299825 or 100909505

45. RCR13449, EC 3.10.1.1
   H2O + heparan sulfate, degradation product 6 -> heparan sulfate, degradation product 7 + sulfate  (compartment l)
   Genes: 688293

46. RCR20507, EC 2.3.1.78
   acetyl-CoA [cytosol] + heparan sulfate, degradation product 7 [compartment l] -> CoA [cytosol] + heparan sulfate, degradation product 8 [compartment l]
   Genes: 361165
   Evidence: PMID 3733705

47. RCR13450, EC 3.2.1.50
   H2O + heparan sulfate, degradation product 8 -> heparan sulfate, degradation product 9 + N-acetylglucosamine  (compartment l)
   Genes: 360630
   Evidence: PMID 1783617, 8776591, 8993162

48. RCR13451, EC 3.2.1.31
   H2O + heparan sulfate, degradation product 9 -> glucuronate + heparan sulfate, degradation product 10  (compartment l)
   Genes: 83504 or 24434
   Evidence: PMID 3468507, 3924735, 3987656

49. RCR13452
   H2O + heparan sulfate, degradation product 10 -> heparan sulfate, degradation product 11 + sulfate  (compartment l)

50. RCR13453, EC 3.1.6.14
   H2O + heparan sulfate, degradation product 11 -> heparan sulfate, degradation product 12 + sulfate  (compartment l)
   Genes: 299825 or 100909505

51. RCR13454, EC 3.10.1.1
   H2O + heparan sulfate, degradation product 12 -> heparan sulfate, degradation product 13 + sulfate  (compartment l)
   Genes: 688293

52. RCR20508, EC 2.3.1.78
   acetyl-CoA [cytosol] + heparan sulfate, degradation product 13 [compartment l] -> CoA [cytosol] + heparan sulfate, degradation product 14 [compartment l]
   Genes: 361165
   Evidence: PMID 3733705

53. RCR13455, EC 3.2.1.50
   H2O + heparan sulfate, degradation product 14 -> heparan sulfate, degradation product 15 + N-acetylglucosamine  (compartment l)
   Genes: 360630
   Evidence: PMID 1783617, 8776591, 8993162

54. RCR13456, EC 3.1.6.13
   H2O + heparan sulfate, degradation product 15 -> heparan sulfate, degradation product 16 + sulfate  (compartment l)
   Genes: 363513

55. RCR13457, EC 3.2.1.76
   H2O + heparan sulfate, degradation product 16 -> heparan sulfate, degradation product 17 + L-iduronic acid  (compartment l)
   Genes: 360904
   Evidence: PMID 1946389, 2470345

56. RCR13458
   H2O + heparan sulfate, degradation product 17 -> heparan sulfate, degradation product 18 + sulfate  (compartment l)

57. RCR13459, EC 3.10.1.1
   H2O + heparan sulfate, degradation product 18 -> heparan sulfate, degradation product 19 + sulfate  (compartment l)
   Genes: 688293

58. RCR20509, EC 2.3.1.78
   acetyl-CoA [cytosol] + heparan sulfate, degradation product 19 [compartment l] -> CoA [cytosol] + heparan sulfate, degradation product 20 [compartment l]
   Genes: 361165
   Evidence: PMID 3733705

59. RCR13460, EC 3.2.1.50
   H2O + heparan sulfate, degradation product 20 -> heparan sulfate, degradation product 21 + N-acetylglucosamine  (compartment l)
   Genes: 360630
   Evidence: PMID 1783617, 8776591, 8993162

60. RCR13461, EC 3.1.6.13
   H2O + heparan sulfate, degradation product 21 -> heparan sulfate, degradation product 22 + sulfate  (compartment l)
   Genes: 363513

61. RCR13462, EC 3.2.1.76
   H2O + heparan sulfate, degradation product 22 -> heparan sulfate, degradation product 23 + L-iduronic acid  (compartment l)
   Genes: 360904
   Evidence: PMID 1946389, 2470345

62. RCR13463
   H2O + heparan sulfate, degradation product 23 -> heparan sulfate, degradation product 24 + sulfate  (compartment l)

63. RCR13464, EC 3.2.1.50
   H2O + heparan sulfate, degradation product 24 -> heparan sulfate, degradation product 25 + N-acetylglucosamine  (compartment l)
   Genes: 360630
   Evidence: PMID 1783617, 8776591, 8993162

64. RCR13465
   3 H2O + heparan sulfate, degradation product 25 -> D-xylose + 2 galactose + glucuronate  (compartment l)

65. RCR13469, EC 2.4.99.6
   CMP-Neu5Ac + l2fn2m2masn -> CMP + keratan sulfate I biosynthesis, precursor 1  (Golgi apparatus)
   Genes: 64445 or 363040

66. RCR13470
   keratan sulfate I biosynthesis, precursor 1 + UDP-N-acetylglucosamine -> keratan sulfate I biosynthesis, precursor 2 + UDP  (Golgi apparatus)
   Genes: 316583 or 305571 or 288752 or 290638 or 293667 or 308440 or 367384 or 100911750

67. RCR13471
   keratan sulfate I biosynthesis, precursor 2 + UDP-galactose -> keratan sulfate I biosynthesis, precursor 3 + UDP  (Golgi apparatus)
   Genes: 494342 or 24390 or 313536 or 362275

68. RCR13472
   keratan sulfate I biosynthesis, precursor 3 + UDP-N-acetylglucosamine -> keratan sulfate I biosynthesis, precursor 4 + UDP  (Golgi apparatus)
   Genes: 316583 or 305571 or 288752 or 290638 or 293667 or 308440 or 367384 or 100911750

69. RCR13473, EC 2.8.2.-
   keratan sulfate I biosynthesis, precursor 4 + PAPS -> keratan sulfate I biosynthesis, precursor 5 + PAP  (Golgi apparatus)
   Genes: 307838 or 367145 or 307859

70. RCR13474
   keratan sulfate I biosynthesis, precursor 5 + UDP-galactose -> keratan sulfate I biosynthesis, precursor 6 + UDP  (Golgi apparatus)
   Genes: 494342 or 24390 or 313536 or 362275

71. RCR13475
   keratan sulfate I biosynthesis, precursor 6 + UDP-N-acetylglucosamine -> keratan sulfate I biosynthesis, precursor 7 + UDP  (Golgi apparatus)
   Genes: 316583 or 305571 or 288752 or 290638 or 293667 or 308440 or 367384 or 100911750

72. RCR13476, EC 2.8.2.-
   keratan sulfate I biosynthesis, precursor 7 + PAPS -> keratan sulfate I biosynthesis, precursor 8 + PAP  (Golgi apparatus)
   Genes: 307838 or 367145 or 307859

73. RCR13477
   keratan sulfate I biosynthesis, precursor 8 + UDP-galactose -> keratan sulfate I biosynthesis, precursor 9 + UDP  (Golgi apparatus)
   Genes: 494342 or 24390 or 313536 or 362275

74. RCR13478
   keratan sulfate I biosynthesis, precursor 9 + UDP-N-acetylglucosamine -> keratan sulfate I biosynthesis, precursor 10 + UDP  (Golgi apparatus)
   Genes: 316583 or 305571 or 288752 or 290638 or 293667 or 308440 or 367384 or 100911750

75. RCR13479, EC 2.8.2.-
   keratan sulfate I biosynthesis, precursor 10 + PAPS -> keratan sulfate I biosynthesis, precursor 11 + PAP  (Golgi apparatus)
   Genes: 307838 or 367145 or 307859

76. RCR13480
   keratan sulfate I biosynthesis, precursor 11 + UDP-galactose -> keratan sulfate I biosynthesis, precursor 12 + UDP  (Golgi apparatus)
   Genes: 494342 or 24390 or 313536 or 362275

77. RCR13481
   keratan sulfate I biosynthesis, precursor 12 + UDP-N-acetylglucosamine -> keratan sulfate I biosynthesis, precursor 13 + UDP  (Golgi apparatus)
   Genes: 316583 or 305571 or 288752 or 290638 or 293667 or 308440 or 367384 or 100911750

78. RCR13482, EC 2.8.2.-
   keratan sulfate I biosynthesis, precursor 13 + PAPS -> keratan sulfate I biosynthesis, precursor 14 + PAP  (Golgi apparatus)
   Genes: 307838 or 367145 or 307859

79. RCR13483
   keratan sulfate I biosynthesis, precursor 14 + UDP-galactose -> keratan sulfate I biosynthesis, precursor 15 + UDP  (Golgi apparatus)
   Genes: 494342 or 24390 or 313536 or 362275

80. RCR13484
   keratan sulfate I biosynthesis, precursor 15 + UDP-N-acetylglucosamine -> keratan sulfate I biosynthesis, precursor 16 + UDP  (Golgi apparatus)
   Genes: 316583 or 305571 or 288752 or 290638 or 293667 or 308440 or 367384 or 100911750

81. RCR13485, EC 2.8.2.-
   keratan sulfate I biosynthesis, precursor 16 + PAPS -> keratan sulfate I biosynthesis, precursor 17 + PAP  (Golgi apparatus)
   Genes: 307838 or 367145 or 307859

82. RCR13486
   keratan sulfate I biosynthesis, precursor 17 + UDP-galactose -> keratan sulfate I biosynthesis, precursor 18 + UDP  (Golgi apparatus)
   Genes: 494342 or 24390 or 313536 or 362275

83. RCR13487
   keratan sulfate I biosynthesis, precursor 18 + UDP-N-acetylglucosamine -> keratan sulfate I biosynthesis, precursor 19 + UDP  (Golgi apparatus)
   Genes: 316583 or 305571 or 288752 or 290638 or 293667 or 308440 or 367384 or 100911750

84. RCR13488, EC 2.8.2.-
   keratan sulfate I biosynthesis, precursor 19 + PAPS -> keratan sulfate I biosynthesis, precursor 20 + PAP  (Golgi apparatus)
   Genes: 307838 or 367145 or 307859

85. RCR13489
   keratan sulfate I biosynthesis, precursor 20 + UDP-galactose -> keratan sulfate I biosynthesis, precursor 21 + UDP  (Golgi apparatus)
   Genes: 494342 or 24390 or 313536 or 362275

86. RCR13490
   keratan sulfate I biosynthesis, precursor 21 + UDP-N-acetylglucosamine -> keratan sulfate I biosynthesis, precursor 22 + UDP  (Golgi apparatus)
   Genes: 316583 or 305571 or 288752 or 290638 or 293667 or 308440 or 367384 or 100911750

87. RCR13491, EC 2.8.2.-
   keratan sulfate I biosynthesis, precursor 22 + PAPS -> keratan sulfate I biosynthesis, precursor 23 + PAP  (Golgi apparatus)
   Genes: 307838 or 367145 or 307859

88. RCR13492
   keratan sulfate I biosynthesis, precursor 23 + UDP-galactose -> keratan sulfate I biosynthesis, precursor 24 + UDP  (Golgi apparatus)
   Genes: 494342 or 24390 or 313536 or 362275

89. RCR13493
   keratan sulfate I biosynthesis, precursor 24 + UDP-N-acetylglucosamine -> keratan sulfate I biosynthesis, precursor 25 + UDP  (Golgi apparatus)
   Genes: 316583 or 305571 or 288752 or 290638 or 293667 or 308440 or 367384 or 100911750

90. RCR13494, EC 2.8.2.-
   keratan sulfate I biosynthesis, precursor 25 + PAPS -> keratan sulfate I biosynthesis, precursor 26 + PAP  (Golgi apparatus)
   Genes: 307838 or 367145 or 307859

91. RCR13495
   keratan sulfate I biosynthesis, precursor 26 + UDP-galactose -> keratan sulfate I biosynthesis, precursor 27 + UDP  (Golgi apparatus)
   Genes: 494342 or 24390 or 313536 or 362275

92. RCR13496
   keratan sulfate I biosynthesis, precursor 27 + UDP-N-acetylglucosamine -> keratan sulfate I biosynthesis, precursor 28 + UDP  (Golgi apparatus)
   Genes: 316583 or 305571 or 288752 or 290638 or 293667 or 308440 or 367384 or 100911750

93. RCR13497, EC 2.8.2.-
   keratan sulfate I biosynthesis, precursor 28 + PAPS -> keratan sulfate I biosynthesis, precursor 29 + PAP  (Golgi apparatus)
   Genes: 307838 or 367145 or 307859

94. RCR13498
   keratan sulfate I biosynthesis, precursor 29 + UDP-galactose -> keratan sulfate I biosynthesis, precursor 30 + UDP  (Golgi apparatus)
   Genes: 494342 or 24390 or 313536 or 362275

95. RCR13499
   keratan sulfate I biosynthesis, precursor 30 + UDP-N-acetylglucosamine -> keratan sulfate I biosynthesis, precursor 31 + UDP  (Golgi apparatus)
   Genes: 316583 or 305571 or 288752 or 290638 or 293667 or 308440 or 367384 or 100911750

96. RCR13500, EC 2.8.2.-
   keratan sulfate I biosynthesis, precursor 31 + PAPS -> keratan sulfate I biosynthesis, precursor 32 + PAP  (Golgi apparatus)
   Genes: 307838 or 367145 or 307859

97. RCR13501
   keratan sulfate I biosynthesis, precursor 32 + UDP-galactose -> keratan sulfate I biosynthesis, precursor 33 + UDP  (Golgi apparatus)
   Genes: 494342 or 24390 or 313536 or 362275

98. RCR13502
   keratan sulfate I biosynthesis, precursor 33 + UDP-N-acetylglucosamine -> keratan sulfate I biosynthesis, precursor 34 + UDP  (Golgi apparatus)
   Genes: 316583 or 305571 or 288752 or 290638 or 293667 or 308440 or 367384 or 100911750

99. RCR13503, EC 2.8.2.-
   keratan sulfate I biosynthesis, precursor 34 + PAPS -> keratan sulfate I biosynthesis, precursor 35 + PAP  (Golgi apparatus)
   Genes: 307838 or 367145 or 307859

100. RCR13504
   keratan sulfate I biosynthesis, precursor 35 + UDP-galactose -> keratan sulfate I biosynthesis, precursor 36 + UDP  (Golgi apparatus)
   Genes: 494342 or 24390 or 313536 or 362275

101. RCR13505, EC 2.8.2.17, 2.8.2.21
   keratan sulfate I biosynthesis, precursor 36 + PAPS -> keratan sulfate I + PAP  (Golgi apparatus)
   Genes: 302302 or 84468 or 295934

102. RCR13506, EC 2.4.99.4
   CMP-Neu5Ac + core 2 -> CMP + keratan sulfate II biosynthesis, precursor 1  (Golgi apparatus)
   Genes: 64442 or 363040 or 362924

103. RCR13507
   keratan sulfate II biosynthesis, precursor 1 + UDP-galactose -> keratan sulfate II biosynthesis, precursor 2 + UDP  (Golgi apparatus)
   Genes: 494342 or 24390 or 313536 or 362275

104. RCR13508
   keratan sulfate II biosynthesis, precursor 2 + UDP-N-acetylglucosamine -> keratan sulfate II biosynthesis, precursor 3 + UDP  (Golgi apparatus)
   Genes: 316583 or 305571 or 288752 or 290638 or 293667 or 308440 or 367384 or 100911750

105. RCR13509
   keratan sulfate II biosynthesis, precursor 3 + UDP-galactose -> keratan sulfate II biosynthesis, precursor 4 + UDP  (Golgi apparatus)
   Genes: 494342 or 24390 or 313536 or 362275

106. RCR13510
   keratan sulfate II biosynthesis, precursor 4 + UDP-N-acetylglucosamine -> keratan sulfate II biosynthesis, precursor 5 + UDP  (Golgi apparatus)
   Genes: 316583 or 305571 or 288752 or 290638 or 293667 or 308440 or 367384 or 100911750

107. RCR13511, EC 2.8.2.-
   keratan sulfate II biosynthesis, precursor 5 + PAPS -> keratan sulfate II biosynthesis, precursor 6 + PAP  (Golgi apparatus)
   Genes: 307838 or 367145 or 307859

108. RCR13512
   keratan sulfate II biosynthesis, precursor 6 + UDP-galactose -> keratan sulfate II biosynthesis, precursor 7 + UDP  (Golgi apparatus)
   Genes: 494342 or 24390 or 313536 or 362275

109. RCR13513
   keratan sulfate II biosynthesis, precursor 7 + UDP-N-acetylglucosamine -> keratan sulfate II biosynthesis, precursor 8 + UDP  (Golgi apparatus)
   Genes: 316583 or 305571 or 288752 or 290638 or 293667 or 308440 or 367384 or 100911750

110. RCR14618, EC 2.8.2.-
   keratan sulfate II biosynthesis, precursor 8 + PAPS -> keratan sulfate II biosynthesis, precursor 9 + PAP  (Golgi apparatus)
   Genes: 307838 or 367145 or 307859

111. RCR14619
   keratan sulfate II biosynthesis, precursor 9 + UDP-galactose -> keratan sulfate II biosynthesis, precursor 10 + UDP  (Golgi apparatus)
   Genes: 494342 or 24390 or 313536 or 362275

112. RCR13514, EC 2.8.2.17, 2.8.2.21
   keratan sulfate II biosynthesis, precursor 10 + PAPS -> keratan sulfate II (core 2-linked) + PAP  (Golgi apparatus)
   Genes: 302302 or 84468 or 295934

113. RCR13515
   core 4 + 2 UDP-galactose -> keratan sulfate II (core 4-linked), biosynthesis, precursor 1 + 2 UDP  (Golgi apparatus)
   Genes: 494342 or 24390 or 313536 or 362275